One subsystem of SyntrophocurvumAlkaliphilum.mdl (vicru93/Community-scale-metabolic-modelling-in-AD), a genome-scale metabolic model of an organism or community that the file does not name: 8 reactions and 4 genes.
The model file names no subsystems; reactions are grouped by the subsystem or pathway that their identifiers have in BiGG, VMH, KEGG or MetaCyc, so a group may be only a fragment of its pathway.

1. 4-amino-2-methyl-5-phosphomethylpyrimidine synthetase
   H2O + NAD + AIR <-> NADH + 2 Formate + 4 H+ + 4-Amino-5-phosphomethyl-2-methylpyrimidine  (cytosol)
   Genes: REF_Candidatus_Syntrophocurvum_alkaliphilum_rast.CDS.2088 and REF_Candidatus_Syntrophocurvum_alkaliphilum_rast.CDS.2088_mRNA
   MetaNetX MNXR135733

2. Cobalt-precorrin-2 C(20)-methyltransferase, EC 2.1.1.151
   S-Adenosyl-L-methionine + 2 H+ + Cobalt-precorrin 2 <-> S-Adenosyl-homocysteine + Cobalt-precorrin 3  (cytosol)
   Genes: REF_Candidatus_Syntrophocurvum_alkaliphilum_rast.CDS.1662 and REF_Candidatus_Syntrophocurvum_alkaliphilum_rast.CDS.1662_mRNA
   MetaNetX MNXR96832

3. 2-octaprenyl-6-methoxyphenol hydroxylase (anaerobic)
   2-Octaprenyl-6-methoxyphenol + 3 H2O + 2 ATP + NAD -> 2-Octaprenyl-6-methoxy-1,4-benzoquinol + NADH + 2 ADP + 2 Phosphate + 3 H+  (cytosol)
   MetaNetX MNXR138672

4. 2C-methyl-D-erythritol 2,4 cyclodiphosphate dehydratase
   NADH + H+ + 2-C-methyl-D-erythritol2-4-cyclodiphosphate -> H2O + NAD + 1-Hydroxy-2-methyl-2-butenyl 4-diphosphate  (cytosol)
   MetaNetX MNXR101448

5. protoporphyrinogen oxidase (anaerobic), EC 1.3.3.4
   ProtoporphyrinogenIX + 3 Fumarate -> Protoporphyrin + 3 Succinate  (cytosol)
   MetaNetX MNXR103130

6. S-adenosylmethione:2-demethylmenaquinone methyltransferase
   S-Adenosyl-L-methionine + 2-Demethylmenaquinone 8 -> S-Adenosyl-homocysteine + H+ + Menaquinone 8  (cytosol)
   MetaNetX MNXR95823

7. 2-Octaprenyl-3-methyl-6-methoxy-1,4-benzoquinol hydroxylase (anaerobic)
   2-Octaprenyl3-methyl-6-methoxy- 1,4-benzoquinol + 3 H2O + 2 ATP + NAD -> NADH + 2 ADP + 2 Phosphate + 3 H+ + 2-Octaprenyl-3-methyl-5-hydroxy-6-methoxy-1,4-benzoquinol  (cytosol)
   MetaNetX MNXR138670

8. 2-Octaprenylphenol hydroxylase (anaerobic)
   2-Octaprenylphenol + 3 H2O + 2 ATP + NAD -> 2-Octaprenyl-6-hydroxyphenol + NADH + 2 ADP + 2 Phosphate + 3 H+  (cytosol)
   MetaNetX MNXR102204

Subsystem: Cofactor and Prosthetic Group Biosynthesis